Phenylalanine metabolism - Amycolatopsis sp. DSM 110486
KEGG pathway amyd00360
Organism: Amycolatopsis sp. DSM 110486 (Prokaryotes > Bacteria > Actinomycetota > Amycolatopsis)
Projected from a reference pathway through KEGG orthologs, so not all of it need apply to this organism.
Only part of this genome's gene assignments is listed here.
Class: Metabolism > Amino acid metabolism

[Reactions]
trans-Cinnamate => cis-3-(3-Carboxyethenyl)-3,5-cyclohexadiene-1,2-diol. trans-Cinnamate + Oxygen + NADH + H+ <=> cis-3-(3-Carboxyethenyl)-3,5-cyclohexadiene-1,2-diol + NAD+ (R06783, EC 1.14.12.19). Catalysed by 3-phenylpropionate/trans-cinnamate dioxygenase ferredoxin reductase component: K1T34_04630, K1T34_20645.
2-Hydroxy-2,4-pentadienoate => 4-Hydroxy-2-oxopentanoate. 2-Hydroxy-2,4-pentadienoate + H2O <=> 4-Hydroxy-2-oxopentanoate (R02601, EC 4.2.1.80). Catalysed by 2-keto-4-pentenoate hydratase: K1T34_11275, K1T34_14130, K1T34_43090.
4-Hydroxy-2-oxopentanoate => Acetaldehyde. Acetaldehyde + Pyruvate <=> 4-Hydroxy-2-oxopentanoate (R00750, EC 4.1.3.39). Catalysed by 4-hydroxy 2-oxovalerate aldolase: dmpG (K1T34_11265), dmpG (K1T34_12620), dmpG (K1T34_45815).
Acetaldehyde <=> Acetyl-CoA. Acetaldehyde + CoA + NAD+ <=> Acetyl-CoA + NADH + H+ (R00228, EC 1.2.1.10). Catalysed by acetaldehyde dehydrogenase: K1T34_45820.
Phenylacetyl-CoA => 2-(1,2-Epoxy-1,2-dihydrophenyl)acetyl-CoA. Phenylacetyl-CoA + Oxygen + NADPH + H+ <=> 2-(1,2-Epoxy-1,2-dihydrophenyl)acetyl-CoA + H2O + NADP+ (R09838, EC 1.14.13.149). Catalysed by ring-1,2-phenylacetyl-CoA epoxidase subunit PaaA: paaA (K1T34_26530); ring-1,2-phenylacetyl-CoA epoxidase subunit PaaB: paaB (K1T34_26535); ring-1,2-phenylacetyl-CoA epoxidase subunit PaaC: paaC (K1T34_26540); ring-1,2-phenylacetyl-CoA epoxidase subunit PaaD: paaJ (K1T34_26545); ring-1,2-phenylacetyl-CoA epoxidase subunit PaaE: paaK (K1T34_26550).
2-Oxepin-2(3H)-ylideneacetyl-CoA => 3-Oxo-5,6-dehydrosuberyl-CoA semialdehyde. 2-Oxepin-2(3H)-ylideneacetyl-CoA + H2O <=> 3-Oxo-5,6-dehydrosuberyl-CoA semialdehyde (R09836, EC 3.3.2.12). Catalysed by oxepin-CoA hydrolase / 3-oxo-5,6-dehydrosuberyl-CoA semialdehyde dehydrogenase: paaZ (K1T34_26525).
3-Oxo-5,6-dehydrosuberyl-CoA semialdehyde => 3-Oxo-5,6-dehydrosuberyl-CoA. 3-Oxo-5,6-dehydrosuberyl-CoA semialdehyde + NADP+ + H2O <=> 3-Oxo-5,6-dehydrosuberyl-CoA + NADPH + H+ (R09820, EC 1.2.1.91). Catalysed by oxepin-CoA hydrolase / 3-oxo-5,6-dehydrosuberyl-CoA semialdehyde dehydrogenase: paaZ.
5-Carboxy-2-pentenoyl-CoA => (3S)-3-Hydroxyadipyl-CoA. 5-Carboxy-2-pentenoyl-CoA + H2O <=> (3S)-3-Hydroxyadipyl-CoA (R06942, EC 4.2.1.17). Catalysed by enoyl-CoA hydratase: K1T34_26735, K1T34_36745.
Phenylpropanoate => cis-3-(Carboxy-ethyl)-3,5-cyclo-hexadiene-1,2-diol. Phenylpropanoate + Oxygen + NADH + H+ <=> cis-3-(Carboxy-ethyl)-3,5-cyclo-hexadiene-1,2-diol + NAD+ (R06782, EC 1.14.12.19). Catalysed by 3-phenylpropionate/trans-cinnamate dioxygenase ferredoxin reductase component: K1T34_04630, K1T34_20645.
Phenylacetyl-CoA => Phenylacetic acid. Phenylacetyl-CoA + H2O <=> Phenylacetic acid + CoA (R09840, EC 3.1.2.-). Catalysed by acyl-CoA thioesterase: paaI (K1T34_26520).
2-Phenylacetamide => Phenylacetic acid. 2-Phenylacetamide + H2O <=> Phenylacetic acid + Ammonia (R02540, EC 3.5.1.4). Catalysed by amidase: K1T34_20770, K1T34_49980.
L-Phenylalanine => 2-Phenylacetamide. L-Phenylalanine + Oxygen <=> 2-Phenylacetamide + CO2 (R00698, EC 1.11.1.21). Catalysed by catalase-peroxidase: katG (K1T34_19680), katG (K1T34_37130), katG (K1T34_38425).
